Path2Models BMID000000142821: Glyoxylate and dicarboxylate metabolism
Organism: Chlamydia trachomatis L2b/Ams2
8 reactions and 5 genes.
The model assigns no subsystems; reactions are grouped by the KEGG pathway of their KEGG reaction, so a group may be only a fragment of its pathway. Arrows are two-way because the pipeline did not curate directions.

1. citrate hydro-lyase (cis-aconitate-forming), EC 4.2.1.3, 4.2.1.4
   H2O + cis-aconitate(3-) <-> citrate  (intracellular)
   KEGG R01325

2. acetyl-CoA:oxaloacetate C-acetyltransferase (thioester-hydrolysing), EC 2.3.3.1, 2.3.3.3, 4.1.3.7
   H2O + acetyl-CoA(4-) + oxaloacetate <-> H(+) + CoA + citrate  (intracellular)
   KEGG R00351

3. 10-Formyltetrahydrofolate amidohydrolase, EC 3.5.1.10
   H2O + 10-formyltetrahydrofolate(2-) <-> H(+) + formate + (6S)-5,6,7,8-tetrahydrofolate  (intracellular)
   KEGG R00944

4. 5,10-Methylenetetrahydrofolate:glycine hydroxymethyltransferase, EC 2.1.2.1
   (6R)-5,10-methylenetetrahydrofolate + H2O + glycine <-> L-serine + (6S)-5,6,7,8-tetrahydrofolate  (intracellular)
   Genes: L2BAMS2_00450 or MetaCyc_GJU4_458_MONOMER
   KEGG R00945

5. L-Serine:glyoxylate aminotransferase, EC 2.6.1.45
   L-serine + glyoxylate <-> glycine + 3-hydroxypyruvate  (intracellular)
   Genes: L2BAMS2_00450
   KEGG R00588

6. glycine synthase, EC 1.4.4.2, 1.8.1.4, 2.1.2.10
   glycine + (6S)-5,6,7,8-tetrahydrofolate + NAD(+) <-> NADH(2-) + CO(2) + NH4(+) + (6R)-5,10-methylenetetrahydrofolate  (intracellular)
   Genes: L2BAMS2_00287 or MetaCyc_GJU4_588_MONOMER
   KEGG R01221

7. (S)-malate:NAD+ oxidoreductase, EC 1.1.1.299, 1.1.1.37, 1.1.1.38
   H(+) + NADH(2-) + oxaloacetate <-> NAD(+) + (S)-malate  (intracellular)
   Genes: L2BAMS2_00389
   KEGG R00342

8. hydrogen-peroxide:hydrogen-peroxide oxidoreductase, EC 1.11.1.21, 1.11.1.6
   2 H2O + dioxygen <-> 2 hydrogen peroxide  (intracellular)
   KEGG R00009